# De Novo Triacylglycerol Biosynthesis TG(21:0/10:0/8:0) (SMP0026386, PW027261)

Organism: Homo sapiens
Category: Metabolic

## Description
A triglyceride (TG, triacylglycerol, TAG, or triacylglyceride) is an ester derived from glycerol and three fatty acids. Triglycerides are the main constituents of body fat in humans and other animals, as well as vegetable fat. They are also present in the blood to enable the bidirectional transference of adipose fat and blood glucose from the liver, and are a major component of human skin oils. (Wikipedia) De novo biosynthesis of triglycerides is also known as the phosphatidic acid pathway, and it is mainly associated with the liver and adipose tissue. All membrane-localized enzymes are coloured dark green in the image. First, dihydroxyacetone phosphate (or glycerone phosphate) from glycolysis is used by the cytosolic enzyme glycerol-3-phosphate dehydrogenase [NAD(+)] to synthesize sn-glycerol 3-phosphate. Second, the mitochondrial outer membrane enzyme glycerol-3-phosphate acyltransferase esterifies an acyl-group to the sn-1 position of sn-glycerol 3-phosphate to form 1-acyl-sn-glycerol 3-phosphate (lysophosphatidic acid or LPA). The next three steps are localized to the endoplasmic reticulum membrane. The enzyme 1-acyl-sn-glycerol-3-phosphate acyltransferase converts LPA into phosphatidic acid (1,2-diacyl-sn-glycerol 3-phosphate) by esterifying an acyl-group to the sn-2 position of the glycerol backbone. Next, magnesium-dependent phosphatidate phosphatase catalyzes the conversion of phosphatidic acid into diacylglycerol. Last, the enzyme diacylglycerol O-acyltransferase synthesizes triacylglycerol from diacylglycerol and a fatty acyl-CoA.

## Proteins
Glycerol-3-phosphate acyltransferase 1, mitochondrial (GPAM, Q9HCL2); Glycerol-3-phosphate dehydrogenase [NAD(+)], cytoplasmic (GPD1, P21695); 1-acyl-sn-glycerol-3-phosphate acyltransferase alpha (AGPAT1, Q99943); Diacylglycerol O-acyltransferase 1 (DGAT1, O75907); Phosphatidate phosphatase LPIN1 (LPIN1, Q14693)

## Metabolites
Coenzyme A; DG(21:0/10:0/0:0); Decanoyl-CoA; Dihydroxyacetone phosphate; Glycerol 3-phosphate; Heneicosanoyl-CoA; Hydrogen Ion; LPA(21:0/0:0); NAD; NADH; Octanoyl-CoA; PA(21:0/10:0); Phosphate; TG(21:0/10:0/8:0); Water

## Reactions
1. NADH + Dihydroxyacetone phosphate + Hydrogen Ion => NAD + Glycerol 3-phosphate; catalyst: Glycerol-3-phosphate dehydrogenase [NAD(+)], cytoplasmic (GPD1)
2. Heneicosanoyl-CoA + Glycerol 3-phosphate => Coenzyme A + LPA(21:0/0:0); catalyst: Glycerol-3-phosphate acyltransferase 1, mitochondrial (GPAM)
3. LPA(21:0/0:0) + Decanoyl-CoA => Coenzyme A + PA(21:0/10:0); catalyst: 1-acyl-sn-glycerol-3-phosphate acyltransferase alpha (AGPAT1)
4. Water + PA(21:0/10:0) => DG(21:0/10:0/0:0) + Phosphate; catalyst: Phosphatidate phosphatase LPIN1 (LPIN1)
5. DG(21:0/10:0/0:0) + Octanoyl-CoA => Coenzyme A + TG(21:0/10:0/8:0); catalyst: Diacylglycerol O-acyltransferase 1 (DGAT1)

## Linked pathways
Glycolysis via Dihydroxyacetone phosphate

## References
PMID 18238778, PMID 21873652, PMID 16214399, PMID 8944226, PMID 24549054, PMID 7772607, PMID 14702039, PMID 17974005